Carbohydrates and related molecules in an organism or community that the file does not name
Subsystem of 1174_or_mb1_mdr_rdr_dp_mb2_lib_bz_fix (JorgeAEP/JorgeEspejel_MasterThesis), a genome-scale metabolic model of an organism or community that the file does not name. It holds 9 reactions and 5 genes.
The model file names no subsystems; reactions are grouped by the subsystem or pathway that their identifiers have in BiGG, VMH, KEGG or MetaCyc, so a group may be only a fragment of its pathway.

1. Aldehyde dehydrogenase  propanal  NAD
   H2O + Nicotinamide adenine dinucleotide + Propanal -> 2 H+ + Nicotinamide adenine dinucleotide - reduced + Propionate (n-C3:0)  (cytosol)
   Genes: CMLODL_03522
   MetaNetX MNXR95751

2. Aldehyde dehydrogenase  aminoacetaldehyde  NAD
   H2O + Nicotinamide adenine dinucleotide + Aminoacetaldehyde C2H5NO -> Glycine + 2 H+ + Nicotinamide adenine dinucleotide - reduced  (cytosol)
   Genes: CMLODL_03522
   MetaNetX MNXR95752

3. Aldehyde dehydrogenase  methylmalonate semialdehyde  NAD
   H2O + S Methylmalonate semialdehyde + Nicotinamide adenine dinucleotide -> 2 H+ + Methylmalonate + Nicotinamide adenine dinucleotide - reduced  (cytosol)
   Genes: CMLODL_03522
   MetaNetX MNXR95756

4. Aldehyde dehydrogenase  pentanal  NAD, EC 1.2.1.19, 1.2.1.24, 1.2.1.3
   H2O + Nicotinamide adenine dinucleotide + Pentanal -> 2 H+ + Nicotinamide adenine dinucleotide - reduced + Pentanoate  (cytosol)
   Genes: CMLODL_03522
   MetaNetX MNXR95757

5. Aldehyde dehydrogenase  hexanal  NAD, EC 1.2.1.3, 1.2.1.36, 1.2.1.48, 1.2.1.5
   H2O + Hexanal + Nicotinamide adenine dinucleotide -> 2 H+ + Hexanoate (n-C6:0) + Nicotinamide adenine dinucleotide - reduced  (cytosol)
   Genes: CMLODL_03522
   MetaNetX MNXR95758

6. Arabinose reductase, EC 1.1.1.2, 1.1.1.21
   L-Arabinose + H+ + Nicotinamide adenine dinucleotide phosphate - reduced <-> L Arabinitol + Nicotinamide adenine dinucleotide phosphate  (cytosol)
   Genes: CMLODL_01996
   MetaNetX MNXR95911

7. 5 dehydro 4 deoxyglucarate dehydratase
   H+ + 5-Dehydro-4-deoxy-D-glucarate -> 2 5 Dioxopentanoate + CO2 + H2O  (cytosol)
   Genes: CMLODL_04944
   MetaNetX MNXR97069

8. FORAMD, EC 3.5.1.49
   Formamide + H2O -> Formate + Ammonium  (cytosol)
   Genes: CMLODL_00404 or CMLODL_05484
   Rhea 21948, 21949; KEGG R00524; MetaNetX MNXR99615

9. Methyl cis aconitase
   2-Methylcitrate <-> Methylisocitrate  (cytosol)
   MetaNetX MNXR95385

Genes: CMLODL_03522, CMLODL_01996, CMLODL_04944, CMLODL_00404, CMLODL_05484